Pathway: Ether lipid metabolism - Streptomyces hygroscopicus subsp. jinggangensis 5008
KEGG pathway shy00565
Organism: Streptomyces hygroscopicus subsp. jinggangensis 5008 (Prokaryotes > Bacteria > Actinomycetota > Streptomyces)
Projected from a reference pathway through KEGG orthologs, so not all of it need apply to this organism.
Class: Metabolism > Lipid metabolism

## Reactions
  O-1-Alk-1-enyl-2-acyl-sn-glycero-3-phosphoethanolamine => 1-Alkenyl-2-acylglycerol. O-1-Alk-1-enyl-2-acyl-sn-glycero-3-phosphoethanolamine + H2O <=> 1-Alkenyl-2-acylglycerol + Ethanolamine phosphate (R07381, EC 3.1.4.3). Catalysed by phospholipase C: SHJG_7596, SHJG_2721.
  Acylglycerone phosphate => O-Alkylglycerone phosphate. Acylglycerone phosphate + Long-chain alcohol <=> O-Alkylglycerone phosphate + Long-chain acid anion (R04311, EC 2.5.1.26). Catalysed by alkyldihydroxyacetonephosphate synthase: SHJG_8313.
